A KEGG organism pathway
Organism: Brucella abortus 2308 (Prokaryotes > Bacteria > Alphaproteobacteria > Brucella)
The steps and any description are KEGG's general ones. This genome's genes are matched to them by orthology.

[Reaction sequence 1]
1) Nitrate => Nitrite. Nitrite + Acceptor + H2O <=> Nitrate + Reduced acceptor (R00798, EC 1.7.99.-). Catalysed by nitrate reductase / nitrite oxidoreductase, alpha subunit: narG (BAB2_0904); nitrate reductase / nitrite oxidoreductase, beta subunit: narH (BAB2_0905); nitrate reductase gamma subunit: BAB2_0907.
2) Nitrite => Nitric oxide. Nitric oxide + H2O + Ferricytochrome c <=> Nitrite + Ferrocytochrome c + H+ (R00783, EC 1.7.2.1). Catalysed by nitrite reductase (NO-forming): BAB2_0943. Alternatively: Nitric oxide + H2O + Oxidized azurin <=> Nitrite + Reduced azurin + H+ (R00785, EC 1.7.2.1). Catalysed by nitrite reductase (NO-forming): BAB2_0943.
3) Nitric oxide => Nitrous oxide. 2 Nitric oxide + 2 Ferrocytochrome c + 2 H+ <=> Nitrous oxide + 2 Ferricytochrome c + H2O (R00294, EC 1.7.2.5). Catalysed by nitric oxide reductase subunit C: BAB2_0955; nitric oxide reductase subunit B: BAB2_0954.
4) Nitrous oxide => Nitrogen. Nitrogen + 2 Ferricytochrome c + H2O <=> Nitrous oxide + 2 Ferrocytochrome c + 2 H+ (R02804, EC 1.7.2.4). Catalysed by nitrous-oxide reductase: nosZ (BAB2_0928).

[Further reactions]
* Nitrate => Nitrite. Nitrate + Hydroquinone <=> Nitrite + Quinone + H2O (R09497, EC 1.7.5.1). Catalysed by nitrate reductase / nitrite oxidoreductase, alpha subunit: narG; nitrate reductase / nitrite oxidoreductase, beta subunit: narH; nitrate reductase gamma subunit: BAB2_0907.

The pathway described above: Nitrogen cycle - Brucella abortus 2308
KEGG pathway bmf01310
Class: Pathway map

[Modules complete in this genome]
* Denitrification, nitrate => nitrogen (M00529)
